One subsystem of ScoHomology (Salb-GEM), a genome-scale metabolic model of Streptomyces albus J1074: 37 reactions and 73 genes.
The model file names no subsystems; reactions are grouped by the subsystem or pathway that their identifiers have in BiGG, VMH, KEGG or MetaCyc, so a group may be only a fragment of its pathway.

- 4-Aminobutanoate [extracellular] + H+ [extracellular] → 4-Aminobutanoate [cytoplasm] + H+ [cytoplasm]. 4-aminobutyrate transport in via proton symport, encoded by AGI88170.1 or AGI90642.1 or AGI90643.1 or AGI90645.1 or AGI90642.1 or AGI90643.1 or AGI90645.1. Included by getModelFromHomology
- Adenine [extracellular] + H+ [extracellular] ⇌ Adenine [cytoplasm] + H+ [cytoplasm]. adenine transport via proton symport (reversible), encoded by AGI86512.1 or AGI87033.1 or AGI87359.1 or AGI86512.1 or AGI87033.1 or AGI87359.1 or AGI87057.1 or AGI88687.1 or AGI87057.1 or AGI88687.1. Included by getModelFromHomology
- 2-Oxoglutarate [extracellular] + H+ [extracellular] ⇌ 2-Oxoglutarate [cytoplasm] + H+ [cytoplasm]. 2-oxoglutarate reversible transport via symport, encoded by AGI87689.1. Included by getModelFromHomology
- D-Alanyl-D-alanine [extracellular] + ATP [cytoplasm] + H2O [cytoplasm] → ADP [cytoplasm] + D-Alanyl-D-alanine [cytoplasm] + H+ [cytoplasm] + Phosphate [cytoplasm]. D-alanyl-D-alanine (DalaDala) transport via ABC system, encoded by AGI87258.1 or AGI87532.1 or AGI87550.1 or AGI87740.1 or AGI87741.1 or AGI88077.1 or AGI88078.1 or AGI88083.1 or (AGI92106.1 and AGI87532.1) or AGI87533.1 or AGI87549.1 or AGI87550.1 or AGI87740.1 or AGI88077.1 or AGI88078.1 or AGI88082.1 or (AGI88083.1 and AGI88080.1) or (AGI88085.1 and AGI88079.1) or (AGI88084.1 and AGI88081.1) or AGI88086.1 or AGI87258.1 or AGI87532.1 or AGI87533.1 or AGI87549.1 or AGI87550.1 or AGI87740.1 or AGI87741.1 or AGI88077.1 or AGI88082.1 or AGI92107.1 or (AGI92127.1 and AGI87258.1) or AGI87532.1 or AGI87533.1 or AGI87549.1 or AGI87550.1 or AGI87740.1 or AGI87741.1 or AGI88077.1 or AGI88078.1 or AGI88082.1 or AGI88083.1 or AGI92106.1 or (AGI92107.1 and AGI87531.1 and AGI87529.1). Included by getModelFromHomology
- L-Alanine [extracellular] + H+ [extracellular] ⇌ L-Alanine [cytoplasm] + H+ [cytoplasm]. L-alanine reversible transport via proton symport, encoded by AGI88170.1. Included by getModelFromHomology
- L-Alanine [extracellular] + Sodium [extracellular] → L-Alanine [cytoplasm] + Sodium [cytoplasm]. L-alanine transport in via sodium symport, encoded by AGI86804.1. Included by getModelFromHomology
- L-Aspartate [extracellular] + 2 H+ [extracellular] → L-Aspartate [cytoplasm] + 2 H+ [cytoplasm]. Aspartate transport via proton symport (2 H), encoded by AGI87793.1. Included by getModelFromHomology
- ATP [cytoplasm] + Cob(I)alamin [extracellular] + H2O [cytoplasm] → ADP [cytoplasm] + Cob(I)alamin [cytoplasm] + H+ [cytoplasm] + Phosphate [cytoplasm]. Cob(1)alamin transport via ABC system (EC 3.6.3.33), encoded by AGI86853.1 or AGI87093.1 or AGI87197.1 or AGI88981.1 or AGI90934.1. Included by getModelFromHomology
- Choline [extracellular] + H+ [extracellular] → Choline [cytoplasm] + H+ [cytoplasm]. choline transport via proton symport, encoded by AGI86701.1 or AGI90167.1. Included by getModelFromHomology
- H+ [extracellular] + D-Lactate [extracellular] ⇌ H+ [cytoplasm] + D-Lactate [cytoplasm]. D-lactate transport via proton symport, encoded by AGI87236.1 or AGI88294.1. Included by getModelFromHomology
- Fumarate [extracellular] + 2 H+ [extracellular] → Fumarate [cytoplasm] + 2 H+ [cytoplasm]. Fumarate transport via proton symport (2 H), encoded by AGI87793.1. Included by getModelFromHomology
- D-Galactose [extracellular] + Sodium [extracellular] → D-Galactose [cytoplasm] + Sodium [cytoplasm]. galactose transport via sodium symport, encoded by AGI88455.1. Included by getModelFromHomology
- D-Glucose [extracellular] + H+ [extracellular] → D-Glucose [cytoplasm] + H+ [cytoplasm]. D-glucose transport in via proton symport, encoded by AGI87622.1 or AGI87622.1. Included by getModelFromHomology
- D-Glyceraldehyde [extracellular] ⇌ D-Glyceraldehyde [cytoplasm]. Glyceraldehyde facilitated diffusion, encoded by AGI91485.1 or AGI92061.1. Included by getModelFromHomology
- Glycolate [extracellular] + H+ [extracellular] → Glycolate [cytoplasm] + H+ [cytoplasm]. glycolate transport via proton symport (irreversible), encoded by AGI87236.1 or AGI88294.1. Included by getModelFromHomology
- Glycerol [cytoplasm] ⇌ Glycerol [extracellular]. glycerol transport via channel, encoded by AGI91485.1 or AGI92061.1. Included by getModelFromHomology
- Glycine [extracellular] + H+ [extracellular] ⇌ Glycine [cytoplasm] + H+ [cytoplasm]. glycine reversible transport via proton symport, encoded by AGI88170.1. Included by getModelFromHomology
- Glycine [extracellular] + Sodium [extracellular] → Glycine [cytoplasm] + Sodium [cytoplasm]. glycine transport in via sodium symport, encoded by AGI86804.1. Included by getModelFromHomology
- Guanosine [extracellular] + H+ [extracellular] → Guanosine [cytoplasm] + H+ [cytoplasm]. guanosine transport in via proton symport, encoded by AGI88747.1 or AGI89479.1 or AGI90442.1. Included by getModelFromHomology
- Guanine [extracellular] + H+ [extracellular] → Guanine [cytoplasm] + H+ [cytoplasm]. guanine transport in via proton symport, encoded by AGI86512.1 or AGI87033.1 or AGI87359.1 or AGI86512.1 or AGI87033.1 or AGI87359.1. Included by getModelFromHomology
- H+ [extracellular] + L-Idonate [extracellular] ⇌ H+ [cytoplasm] + L-Idonate [cytoplasm]. L-idonate transport via proton symport, reversible (EC 3.6.3), encoded by AGI91462.1 or AGI92096.1. Included by getModelFromHomology
- H+ [extracellular] + potassium [extracellular] → H+ [cytoplasm] + potassium [cytoplasm]. potassium transport in via proton symport, encoded by AGI89403.1. Included by getModelFromHomology
- H+ [extracellular] + L-Lysine [extracellular] → H+ [cytoplasm] + L-Lysine [cytoplasm]. L-lysine transport in via proton symport, encoded by AGI88170.1. Included by getModelFromHomology
- H+ [extracellular] + L-Lactate [extracellular] ⇌ H+ [cytoplasm] + L-Lactate [cytoplasm]. L-lactate reversible transport via proton symport, encoded by AGI87236.1 or AGI88294.1. Included by getModelFromHomology
- ATP [cytoplasm] + H2O [cytoplasm] + Maltopentaose [extracellular] → ADP [cytoplasm] + H+ [cytoplasm] + Maltopentaose [cytoplasm] + Phosphate [cytoplasm]. maltopentaose transport via ABC system, encoded by (AGI90968.1 and AGI90967.1 and AGI90966.1 and AGI87570.1) or AGI88186.1 or AGI88921.1 or AGI91527.1. Included by getModelFromHomology
- ATP [cytoplasm] + H2O [cytoplasm] + Maltotetraose [extracellular] → ADP [cytoplasm] + H+ [cytoplasm] + Maltotetraose [cytoplasm] + Phosphate [cytoplasm]. maltotetraose transport via ABC system (EC 3.6.3), encoded by (AGI90968.1 and AGI90967.1 and AGI90966.1 and AGI87570.1) or AGI88186.1 or AGI88921.1 or AGI91527.1. Included by getModelFromHomology
- 2 H+ [extracellular] + L-Malate [extracellular] → 2 H+ [cytoplasm] + L-Malate [cytoplasm]. Malate transport via proton symport (2 H), encoded by AGI87793.1. Included by getModelFromHomology
- 3 H+ [extracellular] + 2 Sodium [cytoplasm] → 3 H+ [cytoplasm] + 2 Sodium [extracellular]. sodium proton antiporter (H:NA is 1.5)/putative sodium:solute symporter, encoded by AGI88455.1 or AGI89085.1 or AGI88507.1 or AGI88507.1 or AGI87948.1. Included by getModelFromHomology
- Ammonium [extracellular] ⇌ Ammonium [cytoplasm]. ammonia reversible transport, encoded by AGI87618.1. Included by getModelFromHomology
- NMN [extracellular] → NMN [cytoplasm]. NMN permease, encoded by AGI91716.1. Included by getModelFromHomology
- H+ [extracellular] + Phosphate [extracellular] ⇌ H+ [cytoplasm] + Phosphate [cytoplasm]. phosphate reversible transport via symport, encoded by AGI89587.1 or AGI91296.1 or AGI89587.1 or AGI91296.1. Included by getModelFromHomology
- H+ [extracellular] + L-Proline [extracellular] ⇌ H+ [cytoplasm] + L-Proline [cytoplasm]. L-proline reversible transport via proton symport, encoded by AGI88158.1 or AGI88158.1 or AGI88158.1. Included by getModelFromHomology
- H+ [extracellular] + Putrescine [extracellular] → H+ [cytoplasm] + Putrescine [cytoplasm]. putrescine transport in via proton symport, encoded by AGI90478.1. Included by getModelFromHomology
- Urea [extracellular] ⇌ Urea [cytoplasm]. Urea transport via facilitate diffusion, encoded by AGI91485.1 or AGI92061.1. Included by getModelFromHomology
- ATP [cytoplasm] + H2O [cytoplasm] + Xylitol [extracellular] → ADP [cytoplasm] + H+ [cytoplasm] + Phosphate [cytoplasm] + Xylitol [cytoplasm]. xylitol transport via ABC system, encoded by (AGI87369.1 and AGI87370.1 and AGI87368.1 and AGI87570.1) or AGI88186.1 or AGI88921.1 or AGI91527.1. Included by getModelFromHomology
- Citrate [extracellular] + Succinate [cytoplasm] → Citrate [cytoplasm] + Succinate [extracellular]. Citrate transport via succinate antiport, encoded by AGI91058.1. Included by getModelFromHomology
- 2 H+ [extracellular] + Succinate [extracellular] → 2 H+ [cytoplasm] + Succinate [cytoplasm]. succinate transport via proton symport (2 H), encoded by AGI87793.1. Included by getModelFromHomology

Subsystem: Transport, extracellular